Peptidoglycan biosynthesis in an organism or community that the file does not name
Subsystem of Peptostreptococcaceae_MAG_01__testmultiplegenomes_RAST_fbamodel_SEED_model (TheMEMOLab/SalmonMicrobialGenomeAtlas_SMGA), a genome-scale metabolic model of an organism or community that the file does not name. It holds 3 reactions.
The model file names no subsystems; reactions are grouped by the subsystem or pathway that their identifiers have in BiGG, VMH, KEGG or MetaCyc, so a group may be only a fragment of its pathway.

reaction | equation | compartment | EC | gene rule | PMID
Undecaprenyl-diphosphate phosphohydrolase | Bactoprenyl diphosphate + H2O => 2 H+ + Phosphate + Undecaprenylphosphate | cytosol_0 | 3.6.1.27 | unknown gene | -
UDP N acetylmuramoyl L alanyl gamma D glutamyl meso 2 6 diaminopimeloyl D alanyl D alanine undecaprenyl phosphate phospho N acetylmuramoyl pentapeptide transferase | Undecaprenylphosphate + UDP-N-acetylmuramoyl-L-alanyl-D-glutamyl-6-carboxy-L-lysyl-D-alanyl- D-alanine => Undecaprenyl-diphospho-N-acetylmuramoyl-L-alanyl-D-glutamyl-meso-2-6-diaminopimeloyl-D-alanyl-D-alanine + UMP | cytosol_0 | 2.7.8.13 | unknown gene | -
UDP N acetyl D glucosamine undecaprenyl diphospho N acetylmuramoyl L alanyl gamma D glutamyl meso 2 6 diaminopimeloyl D alanyl D alanine 4 beta N acetylglucosaminlytransferase | Undecaprenyl-diphospho-N-acetylmuramoyl-L-alanyl-D-glutamyl-meso-2-6-diaminopimeloyl-D-alanyl-D-alanine + UDP-N-acetylglucosamine => Undecaprenyl-diphospho-N-acetylmuramoyl--N-acetylglucosamine-L-ala-D-glu-meso-2-6-diaminopimeloyl-D-ala-D-ala + UDP | cytosol_0 | 2.4.1.227 | unknown gene | -